# Taurine and hypotaurine metabolism - Marinobacter sp. Arc7-DN-1
KEGG pathway mara00430
Organism: Marinobacter sp. Arc7-DN-1 (Prokaryotes > Bacteria > other Gammaproteobacteria > Marinobacter)
Derived from the reference map by orthology, which does not show that the pathway is active here.
Class: Metabolism > Metabolism of other amino acids

## Phosphate acetyltransferase-acetate kinase pathway, acetyl-CoA => acetate (module M00579, complete in this genome)
Step 1: Acetyl-CoA <=> Acetyl phosphate. Acetyl-CoA + Orthophosphate <=> CoA + Acetyl phosphate (R00230, EC 2.3.1.8). Catalysed by phosphate acetyltransferase: D0851_00835.
Step 2: Acetyl phosphate <=> Acetate. ATP + Acetate <=> ADP + Acetyl phosphate (R00315, EC 2.7.2.1). Catalysed by acetate kinase: D0851_00840.

## Further reactions
L-Cysteate => Taurine. L-Cysteate <=> Taurine + CO2 (R01682, EC 4.1.1.15). Catalysed by glutamate decarboxylase: panP (D0851_10710).
L-Glutamate => 2-Oxoglutarate. L-Glutamate + NAD+ + H2O <=> 2-Oxoglutarate + Ammonia + NADH + H+ (R00243, EC 1.4.1.2). Catalysed by glutamate dehydrogenase: D0851_12850; glutamate dehydrogenase: D0851_04590, D0851_06840.
Taurine => 5-L-Glutamyl-taurine. (5-L-Glutamyl)-peptide + Taurine <=> Peptide + 5-L-Glutamyl-taurine (R01687, EC 2.3.2.2). Catalysed by gamma-glutamyltranspeptidase / glutathione hydrolase: ggt (D0851_00230).
L-Alanine <=> Pyruvate. L-Alanine + NAD+ + H2O <=> Pyruvate + Ammonia + NADH + H+ (R00396, EC 1.4.1.1). Catalysed by alanine dehydrogenase: ald (D0851_07575), ald (D0851_10845).
3-Sulfino-L-alanine => Hypotaurine. 3-Sulfino-L-alanine <=> Hypotaurine + CO2 (R02466, EC 4.1.1.15). Catalysed by glutamate decarboxylase: panP.

## Modules complete in this genome
Phosphate acetyltransferase-acetate kinase pathway, acetyl-CoA => acetate (M00579)
